Cardiolipin Biosynthesis CL(i-13:0/i-21:0/a-21:0/a-25:0) (SMP0059918, PW060864)

Organism: Homo sapiens
Category: Disease

Summary
Cardiolipin (CL) is an important component of the inner mitochondrial membrane where it constitutes about 20% of the total lipid composition. It is essential for the optimal function of numerous enzymes that are involved in mitochondrial energy metabolism. (Wikipedia) Cardiolipin biosynthesis occurs mainly in the mitochondria, but there also exists an alternative synthesis route for CDP-diacylglycerol that takes place in the endoplasmic reticulum. This second route may supplement this pathway. All membrane-localized enzymes are coloured dark green in the image. First, dihydroxyacetone phosphate (or glycerone phosphate) from glycolysis is used by the cytosolic enzyme glycerol-3-phosphate dehydrogenase [NAD(+)] to synthesize sn-glycerol 3-phosphate. Second, the mitochondrial outer membrane enzyme glycerol-3-phosphate acyltransferase esterifies an acyl-group to the sn-1 position of sn-glycerol 3-phosphate to form 1-acyl-sn-glycerol 3-phosphate (lysophosphatidic acid or LPA). Third, the enzyme 1-acyl-sn-glycerol-3-phosphate acyltransferase converts LPA into phosphatidic acid (PA or 1,2-diacyl-sn-glycerol 3-phosphate) by esterifying an acyl-group to the sn-2 position of the glycerol backbone. PA is then transferred to the inner mitochondrial membrane to continue cardiolipin synthesis. Fourth, magnesium-dependent phosphatidate cytidylyltransferase catalyzes the conversion of PA into CDP-diacylglycerol. Fifth, CDP-diacylglycerol--glycerol-3-phosphate 3-phosphatidyltransferase synthesizes phosphatidylglycerophosphate (PGP). Sixth, phosphatidylglycerophosphatase and protein-tyrosine phosphatase dephosphorylates PGP to form phosphatidylglycerol (PG). Last, cardiolipin synthase catalyzes the synthesis of cardiolipin by transferring a phosphatidyl group from a second CDP-diacylglycerol to PG. It requires a divalent metal cation cofactor. Newly synthesized cardiolipins undergo remodeling, a process carried out by the enzyme tafazzin. A mutated tafazzin gene disrupts this post-synthetic remodeling and causes Barth syndrome (BTHS), an X-linked human disease (PMID: 16973164). BTHS patients seem to lack acyl specificity and consequently, many potential cardiolipin species can exist (PMID: 16226238).

Proteins
Phosphatidate cytidylyltransferase 2 (CDS2, O95674); Cardiolipin synthase (CRLS1, Q9UJA2); CDP-diacylglycerol--glycerol-3-phosphate 3-phosphatidyltransferase, mitochondrial (PGS1, Q32NB8); Glycerol-3-phosphate acyltransferase 1, mitochondrial (GPAM, Q9HCL2); Glycerol-3-phosphate dehydrogenase [NAD(+)], cytoplasmic (GPD1, P21695); Phosphatidylglycerophosphatase and protein-tyrosine phosphatase 1 (PTPMT1, Q8WUK0); 1-acyl-sn-glycerol-3-phosphate acyltransferase epsilon (AGPAT5, Q9NUQ2)

Metabolites
CDP-DG(a-21:0/a-25:0); CDP-DG(i-13:0/i-21:0); CL(i-13:0/i-21:0/a-21:0/a-25:0); Coenzyme A; Cytidine monophosphate; Cytidine triphosphate; Dihydroxyacetone phosphate; Glycerol 3-phosphate; Hydrogen Ion; Isoheneicosanoyl-CoA; Isotridecanoyl-CoA; LPA(i-13:0/0:0); NAD; NADH; PA(i-13:0/i-21:0); PG(i-13:0/i-21:0); PGP(i-13:0/i-21:0); Phosphate; Pyrophosphate; Water

Steps
1. NADH + Dihydroxyacetone phosphate + Hydrogen Ion => NAD + Glycerol 3-phosphate; enzyme: Glycerol-3-phosphate dehydrogenase [NAD(+)], cytoplasmic (GPD1)
2. Isotridecanoyl-CoA + Glycerol 3-phosphate => Coenzyme A + LPA(i-13:0/0:0); enzyme: Glycerol-3-phosphate acyltransferase 1, mitochondrial (GPAM)
3. LPA(i-13:0/0:0) + Isoheneicosanoyl-CoA => Coenzyme A + PA(i-13:0/i-21:0); enzyme: 1-acyl-sn-glycerol-3-phosphate acyltransferase epsilon (AGPAT5)
4. Cytidine triphosphate + PA(i-13:0/i-21:0) => CDP-DG(i-13:0/i-21:0) + Pyrophosphate; enzyme: Phosphatidate cytidylyltransferase 2 (CDS2); EC 2.7.7.41
5. CDP-DG(i-13:0/i-21:0) + Glycerol 3-phosphate => Cytidine monophosphate + PGP(i-13:0/i-21:0); enzyme: CDP-diacylglycerol--glycerol-3-phosphate 3-phosphatidyltransferase, mitochondrial (PGS1); EC 2.7.8.5
6. PGP(i-13:0/i-21:0) + Water => PG(i-13:0/i-21:0) + Phosphate; enzyme: Phosphatidylglycerophosphatase and protein-tyrosine phosphatase 1 (PTPMT1)
7. CDP-DG(a-21:0/a-25:0) + PG(i-13:0/i-21:0) => CL(i-13:0/i-21:0/a-21:0/a-25:0) + Cytidine monophosphate; enzyme: Cardiolipin synthase (CRLS1)

Linked pathways
Glycolysis via Dihydroxyacetone phosphate

References
PMID 16678169, PMID 21173190, PMID 22409430, PMID 18238778, PMID 16460752, PMID 24549054, PMID 7772607, PMID 14702039, PMID 17974005